De Novo Triacylglycerol Biosynthesis TG(15:0/22:1(13Z)/22:6(4Z,7Z,10Z,13Z,16Z,19Z)) (SMP0073840, PW074856)

Organism: Bos taurus
Category: Metabolic

Steps
1. NADH + Dihydroxyacetone phosphate + Hydrogen Ion => NAD + Glycerol 3-phosphate; catalysed by Glycerol-3-phosphate dehydrogenase [NAD(+)], cytoplasmic (GPD1)
2. Pentadecanoyl-CoA + Glycerol 3-phosphate => Coenzyme A + LPA(15:0/0:0); catalysed by Dihydroxyacetone phosphate acyltransferase (GNPAT)
3. Transport: LPA(15:0/0:0) [Mitochondrial Outer Membrane] => LPA(15:0/0:0) [Endoplasmic Reticulum Membrane]
4. LPA(15:0/0:0) + Erucoyl-CoA => Coenzyme A + PA(15:0/22:1(13Z)); catalysed by 1-acyl-sn-glycerol-3-phosphate acyltransferase alpha (AGPAT1)
5. PA(15:0/22:1(13Z)) + Water => DG(15:0/22:1(13Z)/0:0) + Phosphate; catalysed by Lipin 1 (LPIN1)
6. Docosahexaenoyl-CoA + DG(15:0/22:1(13Z)/0:0) => Coenzyme A + TG(15:0/22:1(13Z)/22:6(4Z,7Z,10Z,13Z,16Z,19Z)); catalysed by Diacylglycerol O-acyltransferase 1 (DGAT1)

Linked pathways
Glycolysis via Dihydroxyacetone phosphate

Proteins
Glycerol-3-phosphate dehydrogenase [NAD(+)], cytoplasmic (GPD1, Q5EA88); Dihydroxyacetone phosphate acyltransferase (GNPAT, A4IF87); Lipin 1 (LPIN1, E1BPE8); Diacylglycerol O-acyltransferase 1 (DGAT1, Q8MK44); 1-acyl-sn-glycerol-3-phosphate acyltransferase alpha (AGPAT1, Q95JH2)

Metabolites
Coenzyme A; DG(15:0/22:1(13Z)/0:0); Dihydroxyacetone phosphate; Docosahexaenoyl-CoA; Erucoyl-CoA; Glycerol 3-phosphate; Hydrogen Ion; LPA(15:0/0:0); NAD; NADH; PA(15:0/22:1(13Z)); Pentadecanoyl-CoA; Phosphate; TG(15:0/22:1(13Z)/22:6(4Z,7Z,10Z,13Z,16Z,19Z)); Water

Description
A triglyceride (TG, triacylglycerol, TAG, or triacylglyceride) is an ester derived from glycerol and three fatty acids. Triglycerides are the main constituents of body fat in humans and other animals, as well as vegetable fat. They are also present in the blood to enable the bidirectional transference of adipose fat and blood glucose from the liver, and are a major component of human skin oils (Wikipedia). De novo biosynthesis of triglycerides is also known as the phosphatidic acid pathway, and it is mainly associated with the liver and adipose tissue. All membrane-localized enzymes are coloured dark green in the image. First, dihydroxyacetone phosphate (or glycerone phosphate) from glycolysis is used by the cytosolic enzyme glycerol-3-phosphate dehydrogenase [NAD(+)] to synthesize sn-glycerol 3-phosphate. Second, the mitochondrial outer membrane enzyme glycerol-3-phosphate acyltransferase esterifies an acyl-group to the sn-1 position of sn-glycerol 3-phosphate to form 1-acyl-sn-glycerol 3-phosphate (lysophosphatidic acid or LPA). The next three steps are localized to the endoplasmic reticulum membrane. The enzyme 1-acyl-sn-glycerol-3-phosphate acyltransferase converts LPA into phosphatidic acid (1,2-diacyl-sn-glycerol 3-phosphate) by esterifying an acyl-group to the sn-2 position of the glycerol backbone. Next, magnesium-dependent phosphatidate phosphatase catalyzes the conversion of phosphatidic acid into diacylglycerol. Last, the enzyme diacylglycerol O-acyltransferase synthesizes triacylglycerol from diacylglycerol and a fatty acyl-CoA.